One subsystem of ecHuman-GEM-isozyme (HanhanXioyoge/ECOMAP), a genome-scale metabolic model of Homo sapiens: 7881 reactions and 648 genes (part 3 of 34).
The model file names no subsystems; reactions are grouped by the subsystem or pathway that their identifiers have in BiGG, VMH, KEGG or MetaCyc, so a group may be only a fragment of its pathway.

453. MAR02709_EXP_1
   docosenoylcarnitine(11) [mitochondria] + L-carnitine [cytosol] → docosenoylcarnitine(11) [cytosol] + L-carnitine [mitochondria]
   Genes: SLC22A9

454. (reversible)
   docosenoylcarnitine(11) [cytosol] + L-carnitine [mitochondria] → docosenoylcarnitine(11) [mitochondria] + L-carnitine [cytosol]
   Genes: SLC22A9

455. MAR02709_EXP_2
   docosenoylcarnitine(11) [mitochondria] + L-carnitine [cytosol] → docosenoylcarnitine(11) [cytosol] + L-carnitine [mitochondria]
   Genes: SLC22A1

456. (reversible)
   docosenoylcarnitine(11) [cytosol] + L-carnitine [mitochondria] → docosenoylcarnitine(11) [mitochondria] + L-carnitine [cytosol]
   Genes: SLC22A1

457. MAR02709_EXP_3
   docosenoylcarnitine(11) [mitochondria] + L-carnitine [cytosol] → docosenoylcarnitine(11) [cytosol] + L-carnitine [mitochondria]
   Genes: SLC25A20

458. (reversible)
   docosenoylcarnitine(11) [cytosol] + L-carnitine [mitochondria] → docosenoylcarnitine(11) [mitochondria] + L-carnitine [cytosol]
   Genes: SLC25A20

459. MAR02709_EXP_4
   docosenoylcarnitine(11) [mitochondria] + L-carnitine [cytosol] → docosenoylcarnitine(11) [cytosol] + L-carnitine [mitochondria]
   Genes: SLC25A29

460. (reversible)
   docosenoylcarnitine(11) [cytosol] + L-carnitine [mitochondria] → docosenoylcarnitine(11) [mitochondria] + L-carnitine [cytosol]
   Genes: SLC25A29

461. MAR02709_EXP_5
   docosenoylcarnitine(11) [mitochondria] + L-carnitine [cytosol] → docosenoylcarnitine(11) [cytosol] + L-carnitine [mitochondria]
   Genes: SLC22A4

462. (reversible)
   docosenoylcarnitine(11) [cytosol] + L-carnitine [mitochondria] → docosenoylcarnitine(11) [mitochondria] + L-carnitine [cytosol]
   Genes: SLC22A4

463. MAR02712_EXP_1
   L-carnitine [cytosol] + octadecatrienoylcarnitine [mitochondria] → L-carnitine [mitochondria] + octadecatrienoylcarnitine [cytosol]
   Genes: SLC22A9

464. (reversible)
   L-carnitine [mitochondria] + octadecenoylcarnitine(11) [cytosol] → L-carnitine [cytosol] + octadecenoylcarnitine(11) [mitochondria]
   Genes: SLC22A9

465. MAR02712_EXP_2
   L-carnitine [cytosol] + octadecatrienoylcarnitine [mitochondria] → L-carnitine [mitochondria] + octadecatrienoylcarnitine [cytosol]
   Genes: SLC22A1

466. (reversible)
   L-carnitine [mitochondria] + octadecenoylcarnitine(11) [cytosol] → L-carnitine [cytosol] + octadecenoylcarnitine(11) [mitochondria]
   Genes: SLC22A1

467. MAR02712_EXP_3
   L-carnitine [cytosol] + octadecatrienoylcarnitine [mitochondria] → L-carnitine [mitochondria] + octadecatrienoylcarnitine [cytosol]
   Genes: SLC25A20

468. (reversible)
   L-carnitine [mitochondria] + octadecenoylcarnitine(11) [cytosol] → L-carnitine [cytosol] + octadecenoylcarnitine(11) [mitochondria]
   Genes: SLC25A20

469. MAR02712_EXP_4
   L-carnitine [cytosol] + octadecatrienoylcarnitine [mitochondria] → L-carnitine [mitochondria] + octadecatrienoylcarnitine [cytosol]
   Genes: SLC25A29

470. (reversible)
   L-carnitine [mitochondria] + octadecenoylcarnitine(11) [cytosol] → L-carnitine [cytosol] + octadecenoylcarnitine(11) [mitochondria]
   Genes: SLC25A29

471. MAR02712_EXP_5
   L-carnitine [cytosol] + octadecatrienoylcarnitine [mitochondria] → L-carnitine [mitochondria] + octadecatrienoylcarnitine [cytosol]
   Genes: SLC22A4

472. (reversible)
   L-carnitine [mitochondria] + octadecenoylcarnitine(11) [cytosol] → L-carnitine [cytosol] + octadecenoylcarnitine(11) [mitochondria]
   Genes: SLC22A4

473. (reversible)
   (6Z,9Z,12Z,15Z)-octadecatetraenoylcarnitine [mitochondria] + L-carnitine [cytosol] → (6Z,9Z,12Z,15Z)-octadecatetraenoylcarnitine [cytosol] + L-carnitine [mitochondria]
   Genes: SLC22A9

474. Transport into the Mitochondria (Carnitine), EC 2.4.99.7
   (6Z,9Z,12Z,15Z)-octadecatetraenoylcarnitine [cytosol] ⇌ (6Z,9Z,12Z,15Z)-octadecatetraenoylcarnitine [mitochondria]
   Genes: SLC25A20

475. (reversible)
   (6Z,9Z,12Z,15Z)-octadecatetraenoylcarnitine [mitochondria] + L-carnitine [cytosol] → (6Z,9Z,12Z,15Z)-octadecatetraenoylcarnitine [cytosol] + L-carnitine [mitochondria]
   Genes: SLC22A1

476. MAR02715_EXP_1
   (6Z,9Z,12Z,15Z)-octadecatetraenoylcarnitine [cytosol] + L-carnitine [mitochondria] → (6Z,9Z,12Z,15Z)-octadecatetraenoylcarnitine [mitochondria] + L-carnitine [cytosol]
   Genes: SLC22A9

477. (reversible)
   (6Z,9Z,12Z,15Z)-octadecatetraenoylcarnitine [mitochondria] + L-carnitine [cytosol] → (6Z,9Z,12Z,15Z)-octadecatetraenoylcarnitine [cytosol] + L-carnitine [mitochondria]
   Genes: SLC25A20

478. MAR02715_EXP_2
   (6Z,9Z,12Z,15Z)-octadecatetraenoylcarnitine [cytosol] + L-carnitine [mitochondria] → (6Z,9Z,12Z,15Z)-octadecatetraenoylcarnitine [mitochondria] + L-carnitine [cytosol]
   Genes: SLC22A1

479. (reversible)
   (6Z,9Z,12Z,15Z)-octadecatetraenoylcarnitine [mitochondria] + L-carnitine [cytosol] → (6Z,9Z,12Z,15Z)-octadecatetraenoylcarnitine [cytosol] + L-carnitine [mitochondria]
   Genes: SLC25A29

480. MAR02715_EXP_3
   (6Z,9Z,12Z,15Z)-octadecatetraenoylcarnitine [cytosol] + L-carnitine [mitochondria] → (6Z,9Z,12Z,15Z)-octadecatetraenoylcarnitine [mitochondria] + L-carnitine [cytosol]
   Genes: SLC25A20

481. (reversible)
   (6Z,9Z,12Z,15Z)-octadecatetraenoylcarnitine [mitochondria] + L-carnitine [cytosol] → (6Z,9Z,12Z,15Z)-octadecatetraenoylcarnitine [cytosol] + L-carnitine [mitochondria]
   Genes: SLC22A4

482. MAR02715_EXP_4
   (6Z,9Z,12Z,15Z)-octadecatetraenoylcarnitine [cytosol] + L-carnitine [mitochondria] → (6Z,9Z,12Z,15Z)-octadecatetraenoylcarnitine [mitochondria] + L-carnitine [cytosol]
   Genes: SLC25A29

483. (reversible)
   (8Z,11Z,14Z,17Z)-eicosatetraenoylcarnitine [mitochondria] + L-carnitine [cytosol] → (8Z,11Z,14Z,17Z)-eicosatetraenoylcarnitine [cytosol] + L-carnitine [mitochondria]
   Genes: SLC22A9

484. Transport of 8Z,11Z,14Z,17Z-Eicosatetraenoylcarnitine, Mitochondrial
   (8Z,11Z,14Z,17Z)-eicosatetraenoylcarnitine [cytosol] ⇌ (8Z,11Z,14Z,17Z)-eicosatetraenoylcarnitine [mitochondria]
   Genes: SLC25A20

485. (reversible)
   (8Z,11Z,14Z,17Z)-eicosatetraenoylcarnitine [mitochondria] + L-carnitine [cytosol] → (8Z,11Z,14Z,17Z)-eicosatetraenoylcarnitine [cytosol] + L-carnitine [mitochondria]
   Genes: SLC22A1

486. MAR02718_EXP_1
   (8Z,11Z,14Z,17Z)-eicosatetraenoylcarnitine [cytosol] + L-carnitine [mitochondria] → (8Z,11Z,14Z,17Z)-eicosatetraenoylcarnitine [mitochondria] + L-carnitine [cytosol]
   Genes: SLC22A9

487. (reversible)
   (8Z,11Z,14Z,17Z)-eicosatetraenoylcarnitine [mitochondria] + L-carnitine [cytosol] → (8Z,11Z,14Z,17Z)-eicosatetraenoylcarnitine [cytosol] + L-carnitine [mitochondria]
   Genes: SLC25A20

488. MAR02718_EXP_2
   (8Z,11Z,14Z,17Z)-eicosatetraenoylcarnitine [cytosol] + L-carnitine [mitochondria] → (8Z,11Z,14Z,17Z)-eicosatetraenoylcarnitine [mitochondria] + L-carnitine [cytosol]
   Genes: SLC22A1

489. (reversible)
   (8Z,11Z,14Z,17Z)-eicosatetraenoylcarnitine [mitochondria] + L-carnitine [cytosol] → (8Z,11Z,14Z,17Z)-eicosatetraenoylcarnitine [cytosol] + L-carnitine [mitochondria]
   Genes: SLC25A29

490. MAR02718_EXP_3
   (8Z,11Z,14Z,17Z)-eicosatetraenoylcarnitine [cytosol] + L-carnitine [mitochondria] → (8Z,11Z,14Z,17Z)-eicosatetraenoylcarnitine [mitochondria] + L-carnitine [cytosol]
   Genes: SLC25A20

491. (reversible)
   (8Z,11Z,14Z,17Z)-eicosatetraenoylcarnitine [mitochondria] + L-carnitine [cytosol] → (8Z,11Z,14Z,17Z)-eicosatetraenoylcarnitine [cytosol] + L-carnitine [mitochondria]
   Genes: SLC22A4

492. MAR02718_EXP_4
   (8Z,11Z,14Z,17Z)-eicosatetraenoylcarnitine [cytosol] + L-carnitine [mitochondria] → (8Z,11Z,14Z,17Z)-eicosatetraenoylcarnitine [mitochondria] + L-carnitine [cytosol]
   Genes: SLC25A29

493. (reversible)
   (5Z,8Z,11Z,14Z,17Z)-eicosapentaenoylcarnitine [mitochondria] + L-carnitine [cytosol] → (5Z,8Z,11Z,14Z,17Z)-eicosapentaenoylcarnitine [cytosol] + L-carnitine [mitochondria]
   Genes: SLC22A9

494. Transport into the Mitochondria (Carnitine), EC 1.11.1.7
   (5Z,8Z,11Z,14Z,17Z)-eicosapentaenoylcarnitine [cytosol] ⇌ (5Z,8Z,11Z,14Z,17Z)-eicosapentaenoylcarnitine [mitochondria]
   Genes: SLC25A20

495. (reversible)
   (5Z,8Z,11Z,14Z,17Z)-eicosapentaenoylcarnitine [mitochondria] + L-carnitine [cytosol] → (5Z,8Z,11Z,14Z,17Z)-eicosapentaenoylcarnitine [cytosol] + L-carnitine [mitochondria]
   Genes: SLC22A1

496. MAR02722_EXP_1
   (5Z,8Z,11Z,14Z,17Z)-eicosapentaenoylcarnitine [cytosol] + L-carnitine [mitochondria] → (5Z,8Z,11Z,14Z,17Z)-eicosapentaenoylcarnitine [mitochondria] + L-carnitine [cytosol]
   Genes: SLC22A9

497. (reversible)
   (5Z,8Z,11Z,14Z,17Z)-eicosapentaenoylcarnitine [mitochondria] + L-carnitine [cytosol] → (5Z,8Z,11Z,14Z,17Z)-eicosapentaenoylcarnitine [cytosol] + L-carnitine [mitochondria]
   Genes: SLC25A20

498. MAR02722_EXP_2
   (5Z,8Z,11Z,14Z,17Z)-eicosapentaenoylcarnitine [cytosol] + L-carnitine [mitochondria] → (5Z,8Z,11Z,14Z,17Z)-eicosapentaenoylcarnitine [mitochondria] + L-carnitine [cytosol]
   Genes: SLC22A1

499. (reversible)
   (5Z,8Z,11Z,14Z,17Z)-eicosapentaenoylcarnitine [mitochondria] + L-carnitine [cytosol] → (5Z,8Z,11Z,14Z,17Z)-eicosapentaenoylcarnitine [cytosol] + L-carnitine [mitochondria]
   Genes: SLC25A29

500. MAR02722_EXP_3
   (5Z,8Z,11Z,14Z,17Z)-eicosapentaenoylcarnitine [cytosol] + L-carnitine [mitochondria] → (5Z,8Z,11Z,14Z,17Z)-eicosapentaenoylcarnitine [mitochondria] + L-carnitine [cytosol]
   Genes: SLC25A20

501. (reversible)
   (5Z,8Z,11Z,14Z,17Z)-eicosapentaenoylcarnitine [mitochondria] + L-carnitine [cytosol] → (5Z,8Z,11Z,14Z,17Z)-eicosapentaenoylcarnitine [cytosol] + L-carnitine [mitochondria]
   Genes: SLC22A4

502. MAR02722_EXP_4
   (5Z,8Z,11Z,14Z,17Z)-eicosapentaenoylcarnitine [cytosol] + L-carnitine [mitochondria] → (5Z,8Z,11Z,14Z,17Z)-eicosapentaenoylcarnitine [mitochondria] + L-carnitine [cytosol]
   Genes: SLC25A29

503. (reversible)
   (7Z,10Z,13Z,16Z,19Z)-docosapentaenoylcarnitine [mitochondria] + L-carnitine [cytosol] → (7Z,10Z,13Z,16Z,19Z)-docosapentaenoylcarnitine [cytosol] + L-carnitine [mitochondria]
   Genes: SLC22A9

504. Transport into the Mitochondria (Carnitine)
   (7Z,10Z,13Z,16Z,19Z)-docosapentaenoylcarnitine [cytosol] ⇌ (7Z,10Z,13Z,16Z,19Z)-docosapentaenoylcarnitine [mitochondria]
   Genes: SLC25A20

505. (reversible)
   (7Z,10Z,13Z,16Z,19Z)-docosapentaenoylcarnitine [mitochondria] + L-carnitine [cytosol] → (7Z,10Z,13Z,16Z,19Z)-docosapentaenoylcarnitine [cytosol] + L-carnitine [mitochondria]
   Genes: SLC22A1

506. MAR02727_EXP_1
   (7Z,10Z,13Z,16Z,19Z)-docosapentaenoylcarnitine [cytosol] + L-carnitine [mitochondria] → (7Z,10Z,13Z,16Z,19Z)-docosapentaenoylcarnitine [mitochondria] + L-carnitine [cytosol]
   Genes: SLC22A9

507. (reversible)
   (7Z,10Z,13Z,16Z,19Z)-docosapentaenoylcarnitine [mitochondria] + L-carnitine [cytosol] → (7Z,10Z,13Z,16Z,19Z)-docosapentaenoylcarnitine [cytosol] + L-carnitine [mitochondria]
   Genes: SLC25A20

508. MAR02727_EXP_2
   (7Z,10Z,13Z,16Z,19Z)-docosapentaenoylcarnitine [cytosol] + L-carnitine [mitochondria] → (7Z,10Z,13Z,16Z,19Z)-docosapentaenoylcarnitine [mitochondria] + L-carnitine [cytosol]
   Genes: SLC22A1

509. (reversible)
   (7Z,10Z,13Z,16Z,19Z)-docosapentaenoylcarnitine [mitochondria] + L-carnitine [cytosol] → (7Z,10Z,13Z,16Z,19Z)-docosapentaenoylcarnitine [cytosol] + L-carnitine [mitochondria]
   Genes: SLC25A29

510. MAR02727_EXP_3
   (7Z,10Z,13Z,16Z,19Z)-docosapentaenoylcarnitine [cytosol] + L-carnitine [mitochondria] → (7Z,10Z,13Z,16Z,19Z)-docosapentaenoylcarnitine [mitochondria] + L-carnitine [cytosol]
   Genes: SLC25A20

511. (reversible)
   (7Z,10Z,13Z,16Z,19Z)-docosapentaenoylcarnitine [mitochondria] + L-carnitine [cytosol] → (7Z,10Z,13Z,16Z,19Z)-docosapentaenoylcarnitine [cytosol] + L-carnitine [mitochondria]
   Genes: SLC22A4

512. MAR02727_EXP_4
   (7Z,10Z,13Z,16Z,19Z)-docosapentaenoylcarnitine [cytosol] + L-carnitine [mitochondria] → (7Z,10Z,13Z,16Z,19Z)-docosapentaenoylcarnitine [mitochondria] + L-carnitine [cytosol]
   Genes: SLC25A29

513. MAR02731_EXP_1
   docosahexaenoylcarnitine [mitochondria] + L-carnitine [cytosol] → docosahexaenoylcarnitine [cytosol] + L-carnitine [mitochondria]
   Genes: SLC22A9

514. C226 Transport into the Mitochondria
   docosahexaenoylcarnitine [cytosol] ⇌ docosahexaenoylcarnitine [mitochondria]

515. MAR02731_EXP_2
   docosahexaenoylcarnitine [mitochondria] + L-carnitine [cytosol] → docosahexaenoylcarnitine [cytosol] + L-carnitine [mitochondria]
   Genes: SLC22A1

516. (reversible)
   docosahexaenoylcarnitine [cytosol] + L-carnitine [mitochondria] → docosahexaenoylcarnitine [mitochondria] + L-carnitine [cytosol]
   Genes: SLC22A9

517. MAR02731_EXP_3
   docosahexaenoylcarnitine [mitochondria] + L-carnitine [cytosol] → docosahexaenoylcarnitine [cytosol] + L-carnitine [mitochondria]
   Genes: SLC25A20

518. (reversible)
   docosahexaenoylcarnitine [cytosol] + L-carnitine [mitochondria] → docosahexaenoylcarnitine [mitochondria] + L-carnitine [cytosol]
   Genes: SLC22A1

519. MAR02731_EXP_4
   docosahexaenoylcarnitine [mitochondria] + L-carnitine [cytosol] → docosahexaenoylcarnitine [cytosol] + L-carnitine [mitochondria]
   Genes: SLC25A29

520. (reversible)
   docosahexaenoylcarnitine [cytosol] + L-carnitine [mitochondria] → docosahexaenoylcarnitine [mitochondria] + L-carnitine [cytosol]
   Genes: SLC25A20

521. MAR02731_EXP_5
   docosahexaenoylcarnitine [mitochondria] + L-carnitine [cytosol] → docosahexaenoylcarnitine [cytosol] + L-carnitine [mitochondria]
   Genes: SLC22A4

522. (reversible)
   docosahexaenoylcarnitine [cytosol] + L-carnitine [mitochondria] → docosahexaenoylcarnitine [mitochondria] + L-carnitine [cytosol]
   Genes: SLC25A29

523. (reversible)
   (11Z,14Z,17Z)-eicosatrienoylcarnitine [mitochondria] + L-carnitine [cytosol] → (11Z,14Z,17Z)-eicosatrienoylcarnitine [cytosol] + L-carnitine [mitochondria]
   Genes: SLC22A9

524. MAR02734_EXP_1
   (11Z,14Z,17Z)-eicosatrienoylcarnitine [cytosol] + L-carnitine [mitochondria] → (11Z,14Z,17Z)-eicosatrienoylcarnitine [mitochondria] + L-carnitine [cytosol]
   Genes: SLC22A9

525. (reversible)
   (11Z,14Z,17Z)-eicosatrienoylcarnitine [mitochondria] + L-carnitine [cytosol] → (11Z,14Z,17Z)-eicosatrienoylcarnitine [cytosol] + L-carnitine [mitochondria]
   Genes: SLC22A1

526. MAR02734_EXP_2
   (11Z,14Z,17Z)-eicosatrienoylcarnitine [cytosol] + L-carnitine [mitochondria] → (11Z,14Z,17Z)-eicosatrienoylcarnitine [mitochondria] + L-carnitine [cytosol]
   Genes: SLC22A1

527. (reversible)
   (11Z,14Z,17Z)-eicosatrienoylcarnitine [mitochondria] + L-carnitine [cytosol] → (11Z,14Z,17Z)-eicosatrienoylcarnitine [cytosol] + L-carnitine [mitochondria]
   Genes: SLC25A20

528. MAR02734_EXP_3
   (11Z,14Z,17Z)-eicosatrienoylcarnitine [cytosol] + L-carnitine [mitochondria] → (11Z,14Z,17Z)-eicosatrienoylcarnitine [mitochondria] + L-carnitine [cytosol]
   Genes: SLC25A20

529. (reversible)
   (11Z,14Z,17Z)-eicosatrienoylcarnitine [mitochondria] + L-carnitine [cytosol] → (11Z,14Z,17Z)-eicosatrienoylcarnitine [cytosol] + L-carnitine [mitochondria]
   Genes: SLC25A29

530. MAR02734_EXP_4
   (11Z,14Z,17Z)-eicosatrienoylcarnitine [cytosol] + L-carnitine [mitochondria] → (11Z,14Z,17Z)-eicosatrienoylcarnitine [mitochondria] + L-carnitine [cytosol]
   Genes: SLC25A29

531. (reversible)
   (11Z,14Z,17Z)-eicosatrienoylcarnitine [mitochondria] + L-carnitine [cytosol] → (11Z,14Z,17Z)-eicosatrienoylcarnitine [cytosol] + L-carnitine [mitochondria]
   Genes: SLC22A4

532. MAR02734_EXP_5
   (11Z,14Z,17Z)-eicosatrienoylcarnitine [cytosol] + L-carnitine [mitochondria] → (11Z,14Z,17Z)-eicosatrienoylcarnitine [mitochondria] + L-carnitine [cytosol]
   Genes: SLC22A4

533. (reversible)
   13,16,19-docosatrienoylcarnitine [mitochondria] + L-carnitine [cytosol] → 13,16,19-docosatrienoylcarnitine [cytosol] + L-carnitine [mitochondria]
   Genes: SLC22A9

534. MAR02737_EXP_1
   13,16,19-docosatrienoylcarnitine [cytosol] + L-carnitine [mitochondria] → 13,16,19-docosatrienoylcarnitine [mitochondria] + L-carnitine [cytosol]
   Genes: SLC22A9

535. (reversible)
   13,16,19-docosatrienoylcarnitine [mitochondria] + L-carnitine [cytosol] → 13,16,19-docosatrienoylcarnitine [cytosol] + L-carnitine [mitochondria]
   Genes: SLC22A1

536. MAR02737_EXP_2
   13,16,19-docosatrienoylcarnitine [cytosol] + L-carnitine [mitochondria] → 13,16,19-docosatrienoylcarnitine [mitochondria] + L-carnitine [cytosol]
   Genes: SLC22A1

537. (reversible)
   13,16,19-docosatrienoylcarnitine [mitochondria] + L-carnitine [cytosol] → 13,16,19-docosatrienoylcarnitine [cytosol] + L-carnitine [mitochondria]
   Genes: SLC25A20

538. MAR02737_EXP_3
   13,16,19-docosatrienoylcarnitine [cytosol] + L-carnitine [mitochondria] → 13,16,19-docosatrienoylcarnitine [mitochondria] + L-carnitine [cytosol]
   Genes: SLC25A20

539. (reversible)
   13,16,19-docosatrienoylcarnitine [mitochondria] + L-carnitine [cytosol] → 13,16,19-docosatrienoylcarnitine [cytosol] + L-carnitine [mitochondria]
   Genes: SLC25A29

540. MAR02737_EXP_4
   13,16,19-docosatrienoylcarnitine [cytosol] + L-carnitine [mitochondria] → 13,16,19-docosatrienoylcarnitine [mitochondria] + L-carnitine [cytosol]
   Genes: SLC25A29

541. (reversible)
   13,16,19-docosatrienoylcarnitine [mitochondria] + L-carnitine [cytosol] → 13,16,19-docosatrienoylcarnitine [cytosol] + L-carnitine [mitochondria]
   Genes: SLC22A4

542. MAR02737_EXP_5
   13,16,19-docosatrienoylcarnitine [cytosol] + L-carnitine [mitochondria] → 13,16,19-docosatrienoylcarnitine [mitochondria] + L-carnitine [cytosol]
   Genes: SLC22A4

543. (reversible)
   10,13,16,19-docosatetraenoylcarnitine [mitochondria] + L-carnitine [cytosol] → 10,13,16,19-docosatetraenoylcarnitine [cytosol] + L-carnitine [mitochondria]
   Genes: SLC22A9

544. MAR02740_EXP_1
   10,13,16,19-docosatetraenoylcarnitine [cytosol] + L-carnitine [mitochondria] → 10,13,16,19-docosatetraenoylcarnitine [mitochondria] + L-carnitine [cytosol]
   Genes: SLC22A9

545. (reversible)
   10,13,16,19-docosatetraenoylcarnitine [mitochondria] + L-carnitine [cytosol] → 10,13,16,19-docosatetraenoylcarnitine [cytosol] + L-carnitine [mitochondria]
   Genes: SLC22A1

546. MAR02740_EXP_2
   10,13,16,19-docosatetraenoylcarnitine [cytosol] + L-carnitine [mitochondria] → 10,13,16,19-docosatetraenoylcarnitine [mitochondria] + L-carnitine [cytosol]
   Genes: SLC22A1

547. (reversible)
   10,13,16,19-docosatetraenoylcarnitine [mitochondria] + L-carnitine [cytosol] → 10,13,16,19-docosatetraenoylcarnitine [cytosol] + L-carnitine [mitochondria]
   Genes: SLC25A20

548. MAR02740_EXP_3
   10,13,16,19-docosatetraenoylcarnitine [cytosol] + L-carnitine [mitochondria] → 10,13,16,19-docosatetraenoylcarnitine [mitochondria] + L-carnitine [cytosol]
   Genes: SLC25A20

549. (reversible)
   10,13,16,19-docosatetraenoylcarnitine [mitochondria] + L-carnitine [cytosol] → 10,13,16,19-docosatetraenoylcarnitine [cytosol] + L-carnitine [mitochondria]
   Genes: SLC25A29

550. MAR02740_EXP_4
   10,13,16,19-docosatetraenoylcarnitine [cytosol] + L-carnitine [mitochondria] → 10,13,16,19-docosatetraenoylcarnitine [mitochondria] + L-carnitine [cytosol]
   Genes: SLC25A29

551. (reversible)
   10,13,16,19-docosatetraenoylcarnitine [mitochondria] + L-carnitine [cytosol] → 10,13,16,19-docosatetraenoylcarnitine [cytosol] + L-carnitine [mitochondria]
   Genes: SLC22A4

552. MAR02740_EXP_5
   10,13,16,19-docosatetraenoylcarnitine [cytosol] + L-carnitine [mitochondria] → 10,13,16,19-docosatetraenoylcarnitine [mitochondria] + L-carnitine [cytosol]
   Genes: SLC22A4

553. MAR02744_EXP_1
   L-carnitine [cytosol] + linoleic-carnitine [mitochondria] → L-carnitine [mitochondria] + linoleic-carnitine [cytosol]
   Genes: SLC22A9

554. MAR02673_EXP_5
   (6Z,9Z)-octadecadienoylcarnitine [cytosol] + L-carnitine [mitochondria] → (6Z,9Z)-octadecadienoylcarnitine [mitochondria] + L-carnitine [cytosol]
   Genes: SLC22A4

555. MAR02744_EXP_2
   L-carnitine [cytosol] + linoleic-carnitine [mitochondria] → L-carnitine [mitochondria] + linoleic-carnitine [cytosol]
   Genes: SLC22A1

556. (reversible)
   L-carnitine [mitochondria] + nonadecanoylcarnitine [cytosol] → L-carnitine [cytosol] + nonadecanoylcarnitine [mitochondria]
   Genes: SLC22A9

557. MAR02744_EXP_3
   L-carnitine [cytosol] + linoleic-carnitine [mitochondria] → L-carnitine [mitochondria] + linoleic-carnitine [cytosol]
   Genes: SLC25A20

558. (reversible)
   L-carnitine [mitochondria] + nonadecanoylcarnitine [cytosol] → L-carnitine [cytosol] + nonadecanoylcarnitine [mitochondria]
   Genes: SLC22A1

559. MAR02744_EXP_4
   L-carnitine [cytosol] + linoleic-carnitine [mitochondria] → L-carnitine [mitochondria] + linoleic-carnitine [cytosol]
   Genes: SLC25A29

560. (reversible)
   L-carnitine [mitochondria] + nonadecanoylcarnitine [cytosol] → L-carnitine [cytosol] + nonadecanoylcarnitine [mitochondria]
   Genes: SLC25A20

561. MAR02744_EXP_5
   L-carnitine [cytosol] + linoleic-carnitine [mitochondria] → L-carnitine [mitochondria] + linoleic-carnitine [cytosol]
   Genes: SLC22A4

562. (reversible)
   L-carnitine [mitochondria] + nonadecanoylcarnitine [cytosol] → L-carnitine [cytosol] + nonadecanoylcarnitine [mitochondria]
   Genes: SLC25A29

563. MAR02748_EXP_1
   gamma-linolenoylcarnitine [mitochondria] + L-carnitine [cytosol] → gamma-linolenoylcarnitine [cytosol] + L-carnitine [mitochondria]
   Genes: SLC22A9

564. Transport into the Mitochondria (Carnitine)
   gamma-linolenoylcarnitine [cytosol] ⇌ gamma-linolenoylcarnitine [mitochondria]
   Genes: SLC25A20

565. MAR02748_EXP_2
   gamma-linolenoylcarnitine [mitochondria] + L-carnitine [cytosol] → gamma-linolenoylcarnitine [cytosol] + L-carnitine [mitochondria]
   Genes: SLC22A1

566. (reversible)
   gamma-linolenoylcarnitine [cytosol] + L-carnitine [mitochondria] → gamma-linolenoylcarnitine [mitochondria] + L-carnitine [cytosol]
   Genes: SLC22A9

567. MAR02748_EXP_3
   gamma-linolenoylcarnitine [mitochondria] + L-carnitine [cytosol] → gamma-linolenoylcarnitine [cytosol] + L-carnitine [mitochondria]
   Genes: SLC25A20

568. (reversible)
   gamma-linolenoylcarnitine [cytosol] + L-carnitine [mitochondria] → gamma-linolenoylcarnitine [mitochondria] + L-carnitine [cytosol]
   Genes: SLC22A1

569. MAR02748_EXP_4
   gamma-linolenoylcarnitine [mitochondria] + L-carnitine [cytosol] → gamma-linolenoylcarnitine [cytosol] + L-carnitine [mitochondria]
   Genes: SLC25A29

570. (reversible)
   gamma-linolenoylcarnitine [cytosol] + L-carnitine [mitochondria] → gamma-linolenoylcarnitine [mitochondria] + L-carnitine [cytosol]
   Genes: SLC25A20

571. MAR02748_EXP_5
   gamma-linolenoylcarnitine [mitochondria] + L-carnitine [cytosol] → gamma-linolenoylcarnitine [cytosol] + L-carnitine [mitochondria]
   Genes: SLC22A4

572. (reversible)
   gamma-linolenoylcarnitine [cytosol] + L-carnitine [mitochondria] → gamma-linolenoylcarnitine [mitochondria] + L-carnitine [cytosol]
   Genes: SLC25A29

573. MAR02753_EXP_1
   eicosatrienoylcarnitine [mitochondria] + L-carnitine [cytosol] → eicosatrienoylcarnitine [cytosol] + L-carnitine [mitochondria]
   Genes: SLC22A9

574. Transport into the Mitochondria (Carnitine)
   eicosatrienoylcarnitine [cytosol] ⇌ eicosatrienoylcarnitine [mitochondria]
   Genes: SLC25A20

575. MAR02753_EXP_2
   eicosatrienoylcarnitine [mitochondria] + L-carnitine [cytosol] → eicosatrienoylcarnitine [cytosol] + L-carnitine [mitochondria]
   Genes: SLC22A1

576. (reversible)
   eicosatrienoylcarnitine [cytosol] + L-carnitine [mitochondria] → eicosatrienoylcarnitine [mitochondria] + L-carnitine [cytosol]
   Genes: SLC22A9

577. MAR02753_EXP_3
   eicosatrienoylcarnitine [mitochondria] + L-carnitine [cytosol] → eicosatrienoylcarnitine [cytosol] + L-carnitine [mitochondria]
   Genes: SLC25A20

578. (reversible)
   eicosatrienoylcarnitine [cytosol] + L-carnitine [mitochondria] → eicosatrienoylcarnitine [mitochondria] + L-carnitine [cytosol]
   Genes: SLC22A1

579. MAR02753_EXP_4
   eicosatrienoylcarnitine [mitochondria] + L-carnitine [cytosol] → eicosatrienoylcarnitine [cytosol] + L-carnitine [mitochondria]
   Genes: SLC25A29

580. (reversible)
   eicosatrienoylcarnitine [cytosol] + L-carnitine [mitochondria] → eicosatrienoylcarnitine [mitochondria] + L-carnitine [cytosol]
   Genes: SLC25A20

581. MAR02753_EXP_5
   eicosatrienoylcarnitine [mitochondria] + L-carnitine [cytosol] → eicosatrienoylcarnitine [cytosol] + L-carnitine [mitochondria]
   Genes: SLC22A4

582. (reversible)
   eicosatrienoylcarnitine [cytosol] + L-carnitine [mitochondria] → eicosatrienoylcarnitine [mitochondria] + L-carnitine [cytosol]
   Genes: SLC25A29

583. MAR02760_EXP_1
   L-carnitine [cytosol] + ocosatetraenoylcarnitine [mitochondria] → L-carnitine [mitochondria] + ocosatetraenoylcarnitine [cytosol]
   Genes: SLC22A9

584. (reversible)
   L-carnitine [mitochondria] + nonadecanoylcarnitine [cytosol] → L-carnitine [cytosol] + nonadecanoylcarnitine [mitochondria]
   Genes: SLC22A4

585. MAR02760_EXP_2
   L-carnitine [cytosol] + ocosatetraenoylcarnitine [mitochondria] → L-carnitine [mitochondria] + ocosatetraenoylcarnitine [cytosol]
   Genes: SLC22A1

586. (reversible)
   eicosanoylcarnitine [cytosol] + L-carnitine [mitochondria] → eicosanoylcarnitine [mitochondria] + L-carnitine [cytosol]
   Genes: SLC22A4

587. MAR02760_EXP_3
   L-carnitine [cytosol] + ocosatetraenoylcarnitine [mitochondria] → L-carnitine [mitochondria] + ocosatetraenoylcarnitine [cytosol]
   Genes: SLC25A20

588. (reversible)
   L-carnitine [mitochondria] + octadecatrienoylcarnitine [cytosol] → L-carnitine [cytosol] + octadecatrienoylcarnitine [mitochondria]
   Genes: SLC22A9

589. MAR02760_EXP_4
   L-carnitine [cytosol] + ocosatetraenoylcarnitine [mitochondria] → L-carnitine [mitochondria] + ocosatetraenoylcarnitine [cytosol]
   Genes: SLC25A29

590. (reversible)
   L-carnitine [mitochondria] + octadecatrienoylcarnitine [cytosol] → L-carnitine [cytosol] + octadecatrienoylcarnitine [mitochondria]
   Genes: SLC22A1

591. MAR02760_EXP_5
   L-carnitine [cytosol] + ocosatetraenoylcarnitine [mitochondria] → L-carnitine [mitochondria] + ocosatetraenoylcarnitine [cytosol]
   Genes: SLC22A4

592. (reversible)
   L-carnitine [mitochondria] + octadecatrienoylcarnitine [cytosol] → L-carnitine [cytosol] + octadecatrienoylcarnitine [mitochondria]
   Genes: SLC25A20

593. (reversible)
   (4Z,7Z,10Z,13Z,16Z)-docosapentaenoylcarnitine [mitochondria] + L-carnitine [cytosol] → (4Z,7Z,10Z,13Z,16Z)-docosapentaenoylcarnitine [cytosol] + L-carnitine [mitochondria]
   Genes: SLC22A9

594. Transport into the Mitochondria (Carnitine), EC 3.5.4.12
   (4Z,7Z,10Z,13Z,16Z)-docosapentaenoylcarnitine [cytosol] ⇌ (4Z,7Z,10Z,13Z,16Z)-docosapentaenoylcarnitine [mitochondria]
   Genes: SLC25A20

595. (reversible)
   (4Z,7Z,10Z,13Z,16Z)-docosapentaenoylcarnitine [mitochondria] + L-carnitine [cytosol] → (4Z,7Z,10Z,13Z,16Z)-docosapentaenoylcarnitine [cytosol] + L-carnitine [mitochondria]
   Genes: SLC22A1

596. MAR02764_EXP_1
   (4Z,7Z,10Z,13Z,16Z)-docosapentaenoylcarnitine [cytosol] + L-carnitine [mitochondria] → (4Z,7Z,10Z,13Z,16Z)-docosapentaenoylcarnitine [mitochondria] + L-carnitine [cytosol]
   Genes: SLC22A9

597. (reversible)
   (4Z,7Z,10Z,13Z,16Z)-docosapentaenoylcarnitine [mitochondria] + L-carnitine [cytosol] → (4Z,7Z,10Z,13Z,16Z)-docosapentaenoylcarnitine [cytosol] + L-carnitine [mitochondria]
   Genes: SLC25A20

598. MAR02764_EXP_2
   (4Z,7Z,10Z,13Z,16Z)-docosapentaenoylcarnitine [cytosol] + L-carnitine [mitochondria] → (4Z,7Z,10Z,13Z,16Z)-docosapentaenoylcarnitine [mitochondria] + L-carnitine [cytosol]
   Genes: SLC22A1

599. (reversible)
   (4Z,7Z,10Z,13Z,16Z)-docosapentaenoylcarnitine [mitochondria] + L-carnitine [cytosol] → (4Z,7Z,10Z,13Z,16Z)-docosapentaenoylcarnitine [cytosol] + L-carnitine [mitochondria]
   Genes: SLC25A29

600. MAR02764_EXP_3
   (4Z,7Z,10Z,13Z,16Z)-docosapentaenoylcarnitine [cytosol] + L-carnitine [mitochondria] → (4Z,7Z,10Z,13Z,16Z)-docosapentaenoylcarnitine [mitochondria] + L-carnitine [cytosol]
   Genes: SLC25A20

601. (reversible)
   (4Z,7Z,10Z,13Z,16Z)-docosapentaenoylcarnitine [mitochondria] + L-carnitine [cytosol] → (4Z,7Z,10Z,13Z,16Z)-docosapentaenoylcarnitine [cytosol] + L-carnitine [mitochondria]
   Genes: SLC22A4

602. MAR02764_EXP_4
   (4Z,7Z,10Z,13Z,16Z)-docosapentaenoylcarnitine [cytosol] + L-carnitine [mitochondria] → (4Z,7Z,10Z,13Z,16Z)-docosapentaenoylcarnitine [mitochondria] + L-carnitine [cytosol]
   Genes: SLC25A29

603. MAR02769_EXP_1
   eicosadienoylcarnitine [mitochondria] + L-carnitine [cytosol] → eicosadienoylcarnitine [cytosol] + L-carnitine [mitochondria]
   Genes: SLC22A9

604. (reversible)
   eicosadienoylcarnitine [cytosol] + L-carnitine [mitochondria] → eicosadienoylcarnitine [mitochondria] + L-carnitine [cytosol]
   Genes: SLC22A9

605. MAR02769_EXP_2
   eicosadienoylcarnitine [mitochondria] + L-carnitine [cytosol] → eicosadienoylcarnitine [cytosol] + L-carnitine [mitochondria]
   Genes: SLC22A1

606. (reversible)
   eicosadienoylcarnitine [cytosol] + L-carnitine [mitochondria] → eicosadienoylcarnitine [mitochondria] + L-carnitine [cytosol]
   Genes: SLC22A1

607. MAR02769_EXP_3
   eicosadienoylcarnitine [mitochondria] + L-carnitine [cytosol] → eicosadienoylcarnitine [cytosol] + L-carnitine [mitochondria]
   Genes: SLC25A20

608. (reversible)
   eicosadienoylcarnitine [cytosol] + L-carnitine [mitochondria] → eicosadienoylcarnitine [mitochondria] + L-carnitine [cytosol]
   Genes: SLC25A20

609. MAR02769_EXP_4
   eicosadienoylcarnitine [mitochondria] + L-carnitine [cytosol] → eicosadienoylcarnitine [cytosol] + L-carnitine [mitochondria]
   Genes: SLC25A29

610. (reversible)
   eicosadienoylcarnitine [cytosol] + L-carnitine [mitochondria] → eicosadienoylcarnitine [mitochondria] + L-carnitine [cytosol]
   Genes: SLC25A29

611. MAR02769_EXP_5
   eicosadienoylcarnitine [mitochondria] + L-carnitine [cytosol] → eicosadienoylcarnitine [cytosol] + L-carnitine [mitochondria]
   Genes: SLC22A4

612. (reversible)
   eicosadienoylcarnitine [cytosol] + L-carnitine [mitochondria] → eicosadienoylcarnitine [mitochondria] + L-carnitine [cytosol]
   Genes: SLC22A4

613. (reversible)
   (13Z,16Z)-docosadienoylcarnitine [mitochondria] + L-carnitine [cytosol] → (13Z,16Z)-docosadienoylcarnitine [cytosol] + L-carnitine [mitochondria]
   Genes: SLC22A9

614. MAR02772_EXP_1
   (13Z,16Z)-docosadienoylcarnitine [cytosol] + L-carnitine [mitochondria] → (13Z,16Z)-docosadienoylcarnitine [mitochondria] + L-carnitine [cytosol]
   Genes: SLC22A9

615. (reversible)
   (13Z,16Z)-docosadienoylcarnitine [mitochondria] + L-carnitine [cytosol] → (13Z,16Z)-docosadienoylcarnitine [cytosol] + L-carnitine [mitochondria]
   Genes: SLC22A1

616. MAR02772_EXP_2
   (13Z,16Z)-docosadienoylcarnitine [cytosol] + L-carnitine [mitochondria] → (13Z,16Z)-docosadienoylcarnitine [mitochondria] + L-carnitine [cytosol]
   Genes: SLC22A1

617. (reversible)
   (13Z,16Z)-docosadienoylcarnitine [mitochondria] + L-carnitine [cytosol] → (13Z,16Z)-docosadienoylcarnitine [cytosol] + L-carnitine [mitochondria]
   Genes: SLC25A20

618. MAR02772_EXP_3
   (13Z,16Z)-docosadienoylcarnitine [cytosol] + L-carnitine [mitochondria] → (13Z,16Z)-docosadienoylcarnitine [mitochondria] + L-carnitine [cytosol]
   Genes: SLC25A20

619. (reversible)
   (13Z,16Z)-docosadienoylcarnitine [mitochondria] + L-carnitine [cytosol] → (13Z,16Z)-docosadienoylcarnitine [cytosol] + L-carnitine [mitochondria]
   Genes: SLC25A29

620. MAR02772_EXP_4
   (13Z,16Z)-docosadienoylcarnitine [cytosol] + L-carnitine [mitochondria] → (13Z,16Z)-docosadienoylcarnitine [mitochondria] + L-carnitine [cytosol]
   Genes: SLC25A29

621. (reversible)
   (13Z,16Z)-docosadienoylcarnitine [mitochondria] + L-carnitine [cytosol] → (13Z,16Z)-docosadienoylcarnitine [cytosol] + L-carnitine [mitochondria]
   Genes: SLC22A4

622. MAR02772_EXP_5
   (13Z,16Z)-docosadienoylcarnitine [cytosol] + L-carnitine [mitochondria] → (13Z,16Z)-docosadienoylcarnitine [mitochondria] + L-carnitine [cytosol]
   Genes: SLC22A4

623. (reversible)
   10,13,16-docosatrienoylcarnitine [mitochondria] + L-carnitine [cytosol] → 10,13,16-docosatrienoylcarnitine [cytosol] + L-carnitine [mitochondria]
   Genes: SLC22A9

624. MAR02775_EXP_1
   10,13,16-docosatrienoylcarnitine [cytosol] + L-carnitine [mitochondria] → 10,13,16-docosatrienoylcarnitine [mitochondria] + L-carnitine [cytosol]
   Genes: SLC22A9

625. (reversible)
   10,13,16-docosatrienoylcarnitine [mitochondria] + L-carnitine [cytosol] → 10,13,16-docosatrienoylcarnitine [cytosol] + L-carnitine [mitochondria]
   Genes: SLC22A1

626. MAR02775_EXP_2
   10,13,16-docosatrienoylcarnitine [cytosol] + L-carnitine [mitochondria] → 10,13,16-docosatrienoylcarnitine [mitochondria] + L-carnitine [cytosol]
   Genes: SLC22A1

627. (reversible)
   10,13,16-docosatrienoylcarnitine [mitochondria] + L-carnitine [cytosol] → 10,13,16-docosatrienoylcarnitine [cytosol] + L-carnitine [mitochondria]
   Genes: SLC25A20

628. MAR02775_EXP_3
   10,13,16-docosatrienoylcarnitine [cytosol] + L-carnitine [mitochondria] → 10,13,16-docosatrienoylcarnitine [mitochondria] + L-carnitine [cytosol]
   Genes: SLC25A20

629. (reversible)
   10,13,16-docosatrienoylcarnitine [mitochondria] + L-carnitine [cytosol] → 10,13,16-docosatrienoylcarnitine [cytosol] + L-carnitine [mitochondria]
   Genes: SLC25A29

630. MAR02775_EXP_4
   10,13,16-docosatrienoylcarnitine [cytosol] + L-carnitine [mitochondria] → 10,13,16-docosatrienoylcarnitine [mitochondria] + L-carnitine [cytosol]
   Genes: SLC25A29

631. (reversible)
   10,13,16-docosatrienoylcarnitine [mitochondria] + L-carnitine [cytosol] → 10,13,16-docosatrienoylcarnitine [cytosol] + L-carnitine [mitochondria]
   Genes: SLC22A4

632. MAR02775_EXP_5
   10,13,16-docosatrienoylcarnitine [cytosol] + L-carnitine [mitochondria] → 10,13,16-docosatrienoylcarnitine [mitochondria] + L-carnitine [cytosol]
   Genes: SLC22A4

633. MAR02778
   L-carnitine [cytosol] + O-acetylcarnitine [endoplasmic reticulum] → L-carnitine [endoplasmic reticulum] + O-acetylcarnitine [cytosol]
   Genes: SLC22A5

634. (reversible)
   dodecanoylcarnitine [cytosol] + L-carnitine [endoplasmic reticulum] → dodecanoylcarnitine [endoplasmic reticulum] + L-carnitine [cytosol]
   Genes: SLC22A5

635. MAR02787
   dodecanoylcarnitine [endoplasmic reticulum] + L-carnitine [cytosol] → dodecanoylcarnitine [cytosol] + L-carnitine [endoplasmic reticulum]
   Genes: SLC22A5

636. (reversible)
   L-carnitine [endoplasmic reticulum] + tridecanoylcarnitine [cytosol] → L-carnitine [cytosol] + tridecanoylcarnitine [endoplasmic reticulum]
   Genes: SLC22A5

637. MAR02783_EXP_1
   L-carnitine [cytosol] + malonyl-carnitin [endoplasmic reticulum] → L-carnitine [endoplasmic reticulum] + malonyl-carnitin [cytosol]
   Genes: SLC25A20

638. (reversible)
   L-carnitine [endoplasmic reticulum] + tetradecanoylcarnitine [cytosol] → L-carnitine [cytosol] + tetradecanoylcarnitine [endoplasmic reticulum]
   Genes: SLC22A5

639. MAR02783_EXP_2
   L-carnitine [cytosol] + malonyl-carnitin [endoplasmic reticulum] → L-carnitine [endoplasmic reticulum] + malonyl-carnitin [cytosol]
   Genes: SLC25A29

640. (reversible)
   L-carnitine [endoplasmic reticulum] + tetradecenoylcarnitine(5) [cytosol] → L-carnitine [cytosol] + tetradecenoylcarnitine(5) [endoplasmic reticulum]
   Genes: SLC22A5

641. MAR02789
   L-carnitine [cytosol] + tridecanoylcarnitine [endoplasmic reticulum] → L-carnitine [endoplasmic reticulum] + tridecanoylcarnitine [cytosol]
   Genes: SLC22A5

642. (reversible)
   L-carnitine [endoplasmic reticulum] + tetradecenoylcarnitine(7) [cytosol] → L-carnitine [cytosol] + tetradecenoylcarnitine(7) [endoplasmic reticulum]
   Genes: SLC22A5

643. MAR02791
   L-carnitine [cytosol] + tetradecanoylcarnitine [endoplasmic reticulum] → L-carnitine [endoplasmic reticulum] + tetradecanoylcarnitine [cytosol]
   Genes: SLC22A5

644. (reversible)
   L-carnitine [endoplasmic reticulum] + tetradecenoylcarnitine(9) [cytosol] → L-carnitine [cytosol] + tetradecenoylcarnitine(9) [endoplasmic reticulum]
   Genes: SLC22A5

645. MAR02793
   L-carnitine [cytosol] + tetradecenoylcarnitine(5) [endoplasmic reticulum] → L-carnitine [endoplasmic reticulum] + tetradecenoylcarnitine(5) [cytosol]
   Genes: SLC22A5

646. (reversible)
   L-carnitine [endoplasmic reticulum] + pentadecanoylcarnitine [cytosol] → L-carnitine [cytosol] + pentadecanoylcarnitine [endoplasmic reticulum]
   Genes: SLC22A5

647. MAR02795
   L-carnitine [cytosol] + tetradecenoylcarnitine(7) [endoplasmic reticulum] → L-carnitine [endoplasmic reticulum] + tetradecenoylcarnitine(7) [cytosol]
   Genes: SLC22A5

648. (reversible)
   L-carnitine [endoplasmic reticulum] + L-palmitoylcarnitine [cytosol] → L-carnitine [cytosol] + L-palmitoylcarnitine [endoplasmic reticulum]
   Genes: SLC22A5

649. MAR02797
   L-carnitine [cytosol] + tetradecenoylcarnitine(9) [endoplasmic reticulum] → L-carnitine [endoplasmic reticulum] + tetradecenoylcarnitine(9) [cytosol]
   Genes: SLC22A5

650. (reversible)
   hexadecenoylcarnitine(9) [cytosol] + L-carnitine [endoplasmic reticulum] → hexadecenoylcarnitine(9) [endoplasmic reticulum] + L-carnitine [cytosol]
   Genes: SLC22A5

651. MAR02805
   hexadecenoylcarnitine(9) [endoplasmic reticulum] + L-carnitine [cytosol] → hexadecenoylcarnitine(9) [cytosol] + L-carnitine [endoplasmic reticulum]
   Genes: SLC22A5

652. Passive Diffusion into Extracellular Space
   hexadecenoylcarnitine(9) [cytosol] ⇌ hexadecenoylcarnitine(9) [extracellular]

653. Uptake via Octn2 Transporter into Extracellular Space
   hexadecenoylcarnitine(9) [extracellular] + Na+ [extracellular] → hexadecenoylcarnitine(9) [cytosol] + Na+ [cytosol]
   Genes: SLC1A5 or SLC22A5

654. (reversible)
   L-carnitine [endoplasmic reticulum] + palmitoleoyl-carnitine [cytosol] → L-carnitine [cytosol] + palmitoleoyl-carnitine [endoplasmic reticulum]
   Genes: SLC22A5

655. MAR02799
   L-carnitine [cytosol] + pentadecanoylcarnitine [endoplasmic reticulum] → L-carnitine [endoplasmic reticulum] + pentadecanoylcarnitine [cytosol]
   Genes: SLC22A5

656. (reversible)
   heptadecanoylcarnitine [cytosol] + L-carnitine [endoplasmic reticulum] → heptadecanoylcarnitine [endoplasmic reticulum] + L-carnitine [cytosol]
   Genes: SLC22A5

657. MAR02811
   heptadecanoylcarnitine [endoplasmic reticulum] + L-carnitine [cytosol] → heptadecanoylcarnitine [cytosol] + L-carnitine [endoplasmic reticulum]
   Genes: SLC22A5

Subsystem: Transport